Lactobacillus plantarum strain dm (Tjmoutinho/Lactobacillus): Reactions with no subsystem (part 2 of 2)
Organism: Lactiplantibacillus plantarum
288 reactions and 251 genes.

- Malonyl-acyl-carrierprotein- + 12-methyl-tetra-decanoyl-ACP => CO2 + ACP + 14-methyl-3-oxo-hexa-decanoyl-ACP in the cytosol. 12-methyl-tetra-decanoyl-ACP:malonyl-[acyl-carrier-protein] C-acyltransferase (decarboxylating) (EC 2.3.1.0), encoded by (1590_._552_._peg_._1721 or 1590_._552_._peg_._504) and 1590_._552_._peg_._508.
- NADPH + H+ + 14-methyl-3-oxo-hexa-decanoyl-ACP => NADP + 14-methyl-3-hydroxy-hexa-decanoyl-ACP in the cytosol. 14-methyl-3-oxo-hexa-decanoyl-ACP:NADP+ oxidoreductase (EC 1.1.1.0), no gene assigned.
- 14-methyl-3-hydroxy-hexa-decanoyl-ACP => H2O + 14-methyl-trans-hexa-dec-2-enoyl-ACP in the cytosol. 14-methyl-3-hydroxy-hexa-decanoyl-ACP hydro-lyase (EC 4.2.1.0), no gene assigned.
- NADH + H+ + 14-methyl-trans-hexa-dec-2-enoyl-ACP => NAD + 14-methyl-hexa-decanoyl-ACP in the cytosol. 14-methyl-trans-hexa-dec-2-enoyl-ACP:NAD+ oxidoreductase (A-specific) (EC 1.3.1.0), encoded by 1590_._552_._peg_._514.
- => DNA replication in the cytosol. DNA replication, encoded by (1590_._552_._peg_._1186 or 1590_._552_._peg_._2252) and 1590_._552_._peg_._1217 and 1590_._552_._peg_._1670 and 1590_._552_._peg_._1676 and 1590_._552_._peg_._2254 and 1590_._552_._peg_._2255 and 1590_._552_._peg_._2258 and 1590_._552_._peg_._2259 and 1590_._552_._peg_._363 and 1590_._552_._peg_._455 and 1590_._552_._peg_._471 and 1590_._552_._peg_._657 and 1590_._552_._peg_._658 and 1590_._552_._peg_._665 and 1590_._552_._peg_._690 and 1590_._552_._peg_._700 and 1590_._552_._peg_._701 and 1590_._552_._peg_._709 and 1590_._552_._peg_._900.
- ATP + Guanidinoethyl methyl phosphate <=> ADP + H+ + N'-Phosphoguanidinoethyl methyl phosphate in the cytosol. ATP:guanidinoethyyl-methyl-phosphate phosphotransferase (EC 2.7.3.7), encoded by 1590_._552_._peg_._1537.
- ATP + H+ + ribose-5-phosphate <=> ADP + Ribose 1,5-bisphosphate in the cytosol. ATP:D-ribose-5-phosphate 1-phosphotransferase (EC 2.7.1.18), encoded by 1590_._552_._peg_._1131.
- 24 UDP-glucose + Isopentadecanoyllipoteichoic acid (n=24), linked, unsubstituted <=> 24 UDP + Isopentadecanoyllipoteichoic acid (n=24), linked, glucose substituted in the cytosol. isopentadecanoyl-lipoteichoic acid synthesis (n=24), linked, glucose substituted (EC 2.4.1.52), encoded by 1590_._552_._peg_._215 or 1590_._552_._peg_._220 or 1590_._552_._peg_._221 or 1590_._552_._peg_._222.
- CTP + 1,2-diisohexadecanoyl-sn-glycerol 3-phosphate <=> PPi + H+ + CDP-1,2-diisohexadecanoylglycerol in the cytosol. isohexadecanoyl-phosphatidate cytidylyltransferase (EC 2.7.7.41), encoded by 1590_._552_._peg_._824.
- CMP-N-acetylneuraminate + GT1a <=> CMP + H+ + GQ1 in the cytosol. rxn03463 (EC 2.4.99.8), encoded by 1590_._552_._peg_._443.
- Neu5Ac + GT1b <=> H2O + GQ1 in the cytosol. Acylneuraminyl hydrolase (EC 3.2.1.18), encoded by 1590_._552_._peg_._2314.
- H2O + LACT <=> D-Glucose + Galactose in the cytosol. Lactose galactohydrolase (EC 3.2.1.108, 3.2.1.23), encoded by 1590_._552_._peg_._2443 or 1590_._552_._peg_._2456 or 1590_._552_._peg_._2442 or 1590_._552_._peg_._2456.
- H2O + Maltopentaose <=> D-Glucose + Maltotetraose in the cytosol. Maltodextrin glucosidase (maltopentaose), encoded by 1590_._552_._peg_._2073 or 1590_._552_._peg_._2076 or 1590_._552_._peg_._2091.
- H2O + Maltohexaose <=> D-Glucose + Maltopentaose in the cytosol. Maltodextrin glucosidase (maltohexaose), encoded by 1590_._552_._peg_._2073 or 1590_._552_._peg_._2076 or 1590_._552_._peg_._2091.
- H2O + Maltotetraose <=> D-Glucose + Amylotriose in the cytosol. Maltodextrin glucosidase (maltotetraose), encoded by 1590_._552_._peg_._2073 or 1590_._552_._peg_._2076 or 1590_._552_._peg_._2091.
- D-Glucose <=> D-Fructose in the cytosol. D-glucose aldose-ketose-isomerase (EC 5.3.1.5), encoded by 1590_._552_._peg_._3286.
- ATP + D-Fructose <=> ADP + H+ + D-fructose-6-phosphate in the cytosol. ATP:D-fructose 6-phosphotransferase (EC 2.7.1.1, 2.7.1.4), encoded by 1590_._552_._peg_._2080 or 1590_._552_._peg_._2307 or 1590_._552_._peg_._2645.
- ITP + D-fructose-6-phosphate <=> H+ + IDP + D-fructose-1,6-bisphosphate in the cytosol. ITP:D-fructose-6-phosphate 1-phosphotransferase (EC 2.7.1.11), encoded by 1590_._552_._peg_._1381 or 1590_._552_._peg_._239.
- UTP + D-fructose-6-phosphate <=> UDP + H+ + D-fructose-1,6-bisphosphate in the cytosol. UTP:D-fructose-6-phosphate 1-phosphotransferase (EC 2.7.1.11), encoded by 1590_._552_._peg_._1381 or 1590_._552_._peg_._239.
- ADP + D-fructose-6-phosphate <=> AMP + 2 H+ + D-fructose-1,6-bisphosphate in the cytosol. ADP:D-fructose-6-phosphate 1-phosphotransferase (EC 2.7.1.146), encoded by 1590_._552_._peg_._1012 or 1590_._552_._peg_._2285.
- CTP + D-fructose-6-phosphate <=> H+ + CDP + D-fructose-1,6-bisphosphate in the cytosol. CTP:D-fructose-6-phosphate 1-phosphotransferase (EC 2.7.1.11), encoded by 1590_._552_._peg_._1381 or 1590_._552_._peg_._239.
- NAD + D-mannitol-1-phosphate <=> NADH + H+ + D-fructose-6-phosphate in the cytosol. D-Mannitol-1-phosphate:NAD+ 5-oxidoreductase (EC 1.1.1.17), encoded by 1590_._552_._peg_._2037 or 1590_._552_._peg_._2037.
- D-mannose-6-phosphate <=> D-fructose-6-phosphate in the cytosol. D-mannose-6-phosphate aldose-ketose-isomerase (EC 5.3.1.8), encoded by 1590_._552_._peg_._1134.
- D-glucose-6-phosphate <=> D-fructose-6-phosphate in the cytosol. D-glucose-6-phosphate aldose-ketose-isomerase (EC 5.3.1.9), encoded by 1590_._552_._peg_._3286.
- H2O + Maltoheptaose <=> D-Glucose + Maltohexaose in the cytosol. Maltodextrin glucosidase (maltoheptaose), encoded by 1590_._552_._peg_._2073 or 1590_._552_._peg_._2076 or 1590_._552_._peg_._2091.
- H2O + alpha-Methyl-D-glucoside <=> D-Glucose + Methanol in the cytosol. beta-glucosidase (methyl-alpha-D-glucoside) (EC 3.2.1.21), encoded by 1590_._552_._peg_._2314.
- H2O + beta-Methylglucoside <=> D-Glucose + Methanol in the cytosol. beta-glucosidase (EC 3.2.1.21), encoded by 1590_._552_._peg_._2314.
- H2O + GA1 <=> Galactose + GA2 in the cytosol. Gal-beta1->3GalNAc-beta1->4Gal-beta1->4Glc-beta1->1'Cer galactohydrolase (EC 3.2.1.23), encoded by 1590_._552_._peg_._2456.
- H2O + GM2 <=> Neu5Ac + GA2 in the cytosol. rxn06752 (EC 3.2.1.18), encoded by 1590_._552_._peg_._2314.
- Neu5Ac + LacCer <=> H2O + GM3 in the cytosol. rxn06394 (EC 3.2.1.18), encoded by 1590_._552_._peg_._2314.
- H2O + GT1b <=> Neu5Ac + GD1b in the cytosol. rxn03467 (EC 3.2.1.18), encoded by 1590_._552_._peg_._2314.
- Neu5Ac + GM1 <=> H2O + GD1a in the cytosol. rxn06760 (EC 3.2.1.18), encoded by 1590_._552_._peg_._2314.
- CMP-N-acetylneuraminate + GD1a <=> CMP + H+ + GT1b in the cytosol. rxn03185 (EC 2.4.99.8), encoded by 1590_._552_._peg_._443.
- CMP-N-acetylneuraminate + GM1 <=> CMP + H+ + GD1b in the cytosol. rxn06759 (EC 2.4.99.8), encoded by 1590_._552_._peg_._443.
- ATP + Nucleoside phosphate <=> ADP + NDP in the cytosol. ATP:nucleoside-phosphate phosphotransferase (EC 2.7.4.4), encoded by 1590_._552_._peg_._452.
- 24 ATP + 24 D-Alanine + Myristoyllipoteichoic acid (n=24), linked, unsubstituted => 24 PPi + 24 AMP + 50 H+ + Myristoyllipoteichoic acid (n=24), linked, D-alanine substituted in the cytosol. myristoyl-lipoteichoic acid synthesis (n=24), unlinked, D-alanine substituted, encoded by 1590_._552_._peg_._794.
- L-Serine + Homocysteine <=> H2O + Cystathionine in the cytosol. L-Serine hydro-lyase (adding homocysteine) (EC 4.2.1.22), encoded by 1590_._552_._peg_._2017 or 1590_._552_._peg_._2017.
- CTP + 1,2-ditetradec-7-enoyl-sn-glycerol 3-phosphate <=> PPi + H+ + CDP-1,2-ditetradec-7-enoylglycerol in the cytosol. CDP-diacylglycerol synthetase (n-C14:1) (EC 2.7.7.41), encoded by 1590_._552_._peg_._824.
- NADH + H+ + Menaquinone 8 => NAD + Menaquinol 8 in the cytosol. NADH dehydrogenase (menaquinone-8 & 0 protons) (EC 1.6.5.3), encoded by 1590_._552_._peg_._1966.
- NADH + H+ + 2-Demethylmenaquinone 8 <=> NAD + 2-Demethylmenaquinol 8 in the cytosol. quinone reductase (EC 1.6.5.2, 1.6.5.3), encoded by 1590_._552_._peg_._1966.
- NAD + (R)-Mandelate <=> NADH + H+ + Benzoylformate in the cytosol. rxn02687 (EC 1.1.1.379, 1.2.1.-), encoded by 1590_._552_._peg_._3227.
- ATP + Volemulose <=> ADP + Sedoheptulose 1-phosphate in the cytosol. ATP:sedoheptulose 1-phosphotransferase (EC 2.7.1.3), encoded by 1590_._552_._peg_._1480.
- NADH + 2 H+ + Riboflavin <=> NAD + Reduced riboflavin in the cytosol. reduced-riboflavin:NAD+ oxidoreductase (EC 1.5.1.30, 1.5.1.41), encoded by 1590_._552_._peg_._440.
- H+ + ALCTT => CO2 + ACTN in the cytosol. 2-Acetolactate carboxy-lyase (EC 4.1.1.5), encoded by 1590_._552_._peg_._804.
- NAD + TTP <=> NADP + H+ + dTDP in the cytosol. NAD kinase (dTTP) (EC 2.7.1.23), encoded by 1590_._552_._peg_._982.
- H2O + gly-pro-L => Glycine + L-Proline in the cytosol. methionyl aminopeptidase, encoded by 1590_._552_._peg_._2016 or 1590_._552_._peg_._436.
- CTP + 1,2-diisotetradecanoyl-sn-glycerol 3-phosphate <=> PPi + H+ + CDP-1,2-diisotetradecanoylglycerol in the cytosol. isotetradecanoyl-phosphatidate cytidylyltransferase (EC 2.7.7.41), encoded by 1590_._552_._peg_._824.
- L-Lactate + Ubiquinone-8 => Pyruvate + Ubiquinol-8 in the cytosol. lactate oxidation (EC 1.1.2.3), encoded by 1590_._552_._peg_._1104 or 1590_._552_._peg_._1251 or 1590_._552_._peg_._171 or 1590_._552_._peg_._1768 or 1590_._552_._peg_._1928.
- TPP + ALCTT <=> Pyruvate + 2-Hydroxyethyl-ThPP in the cytosol. 2-Acetolactate pyruvate-lyase (carboxylating) (EC 2.2.1.6), encoded by 1590_._552_._peg_._1386.
- H2O + H+ + Biuret <=> CO2 + NH3 + Urea in the cytosol. Biuret amidohydrolase (EC 3.5.1.84), encoded by 1590_._552_._peg_._2908 or 1590_._552_._peg_._924.
- D-Ribose <=> D-Ribulose in the cytosol. D-ribose aldose-ketose-isomerase (EC 5.3.1.20), encoded by 1590_._552_._peg_._491.
- 24 ATP + 24 D-Alanine + Isopentadecanoyllipoteichoic acid (n=24), linked, unsubstituted => 24 PPi + 24 AMP + 48 H+ + Isopentadecanoyllipoteichoic acid (n=24), linked, D-alanine substituted in the cytosol. isopentadecanoyl-lipoteichoic acid synthesis (n=24), unlinked, D-alanine substituted, encoded by 1590_._552_._peg_._794.
- NADH + H+ + 14-methyl-trans-pentadec-2-enoyl-ACP => NAD + 14-methyl-pentadecanoyl-ACP in the cytosol. 14-methyl-trans-pentadec-2-enoyl-ACP:NAD+ oxidoreductase (A-specific) (EC 1.3.1.0), encoded by 1590_._552_._peg_._514.
- ATP + NH3 + Undecaprenyl-diphospho-N-acetylmuramoyl-(N-acetylglucosamine)-L-alanyl-D-glutamyl-L-lysyl-D-alanyl-D-alanine => ADP + Phosphate + H+ + Undecaprenyl-diphospho-N-acetylmuramoyl-(N-acetylglucosamine)-L-alanyl-D-glutaminyl-L-lysyl-D-alanyl-D-alanine in the cytosol. Undecaprenyl-diphospho-N-acetylmuramoyl-(N-acetylglucosamine)- (EC 6.3.1.2), encoded by 1590_._552_._peg_._424.
- NADH + H+ + 10-methyl-trans-undec-2-enoyl-ACP => NAD + 10-methyl-undecanoyl-ACP in the cytosol. 10-methyl-trans-undec-2-enoyl-ACP:NAD+ oxidoreductase (A-specific) (EC 1.3.1.0), encoded by 1590_._552_._peg_._514.
- Malonyl-acyl-carrierprotein- + 10-methyl-undecanoyl-ACP => CO2 + ACP + 12-methyl-3-oxo-tridecanoyl-ACP in the cytosol. 10-methyl-undecanoyl-ACP:malonyl-[acyl-carrier-protein] C-acyltransferase (decarboxylating) (EC 2.3.1.0), encoded by (1590_._552_._peg_._1721 or 1590_._552_._peg_._504) and 1590_._552_._peg_._508.
- NADH + H+ + 6-methyl-trans-hept-2-enoyl-ACP => NAD + 6-methyl-heptanoyl-ACP in the cytosol. 6-methyl-trans-hept-2-enoyl-ACP:NAD+ oxidoreductase (A-specific) (EC 1.3.1.0), encoded by 1590_._552_._peg_._514.
- Malonyl-acyl-carrierprotein- + 6-methyl-heptanoyl-ACP => CO2 + ACP + 8-methyl-3-oxo-nonanoyl-ACP in the cytosol. 6-methyl-heptanoyl-ACP:malonyl-[acyl-carrier-protein] C-acyltransferase (decarboxylating) (EC 2.3.1.0), encoded by (1590_._552_._peg_._1721 or 1590_._552_._peg_._504) and 1590_._552_._peg_._508.
- H+ + dATP + GMP <=> GDP + dADP in the cytosol. guanylate kinase (GMP:dATP), encoded by 1590_._552_._peg_._452.
- NAD + 5beta-Cholestane-3alpha,7alpha,26-triol <=> NADH + H+ + 3alpha,7alpha-Dihydroxy-5beta-cholestan-26-al in the cytosol. rxn03282 (EC 1.1.1.1), encoded by 1590_._552_._peg_._1949 or 1590_._552_._peg_._2283 or 1590_._552_._peg_._2802 or 1590_._552_._peg_._2966 or 1590_._552_._peg_._499.
- H2O + Brachiose => 2 D-Glucose in the cytosol. Isomaltose 6-alpha-D-glucanohydrolase (EC 3.2.1.10), encoded by 1590_._552_._peg_._2073 or 1590_._552_._peg_._2076 or 1590_._552_._peg_._2091.
- => RNA transcription in the cytosol. RNA transcription, encoded by 1590_._552_._peg_._1342 and 1590_._552_._peg_._1374 and 1590_._552_._peg_._1375 and 1590_._552_._peg_._2206 and 1590_._552_._peg_._2207 and 1590_._552_._peg_._2261 and 1590_._552_._peg_._470 and 1590_._552_._peg_._763 and 1590_._552_._peg_._817.
- 2 PPi + 2 H+ + Dehydrosqualene => 2 Farnesyldiphosphate in the cytosol. farnesyl-diphosphate:farnesyl-diphosphate farnesyltransferase (4,4'-diapophytoene forming) (EC 2.5.1.96), encoded by 1590_._552_._peg_._2618.
- H2O + N-Methylhexanamide <=> Methanamine + Hexanoate in the cytosol. N-Methylhexanamide amidohydrolase (EC 3.5.1.39), encoded by 1590_._552_._peg_._1056.
- CTP + 1,2-didodecanoyl-sn-glycerol 3-phosphate <=> PPi + H+ + CDP-1,2-didodecanoylglycerol in the cytosol. CDP-diacylglycerol synthetase (n-C12:0) (EC 2.7.7.41), encoded by 1590_._552_._peg_._824.
- alpha-D-Hexose 1-phosphate <=> alpha-D-Hexose 6-phosphate in the cytosol. alpha-D-Hexose 1-phosphate 1,6-phosphomutase (EC 5.4.2.2), encoded by 1590_._552_._peg_._2185 or 1590_._552_._peg_._2234.
- H2O + NAD + Aminoacetaldehyde => NADH + Glycine + 2 H+ in the cytosol. aldehyde dehydrogenase (aminoacetaldehyde, NAD), encoded by 1590_._552_._peg_._2199.
- Acetyl-CoA + Maltose => CoA + Acetyl-maltose in the cytosol. Acetyl-CoA:maltose O-acetyltransferase (EC 2.3.1.79), encoded by 1590_._552_._peg_._2387.
- 24 ATP + 24 D-Alanine + Isotetradecanoyllipoteichoic acid (n=24), linked, unsubstituted => 24 PPi + 24 AMP + 48 H+ + Isotetradecanoyllipoteichoic acid (n=24), linked, D-alanine substituted in the cytosol. isotetradecanoyl-lipoteichoic acid synthesis (n=24), unlinked, D-alanine substituted, encoded by 1590_._552_._peg_._794.
- H2O + Ala-Leu => L-Alanine + L-Leucine in the cytosol. aminopeptidase (EC 3.4.13.18), encoded by 1590_._552_._peg_._2016 or 1590_._552_._peg_._436.
- NAD + Secondary alcohol <=> NADH + H+ + Ketone in the cytosol. Secondary_alcohol:NAD+ oxidoreductase (EC 1.1.1.1), encoded by 1590_._552_._peg_._1949 or 1590_._552_._peg_._2283 or 1590_._552_._peg_._2802 or 1590_._552_._peg_._2966 or 1590_._552_._peg_._499.
- 24 UDP-glucose + Myristoyllipoteichoic acid (n=24), linked, unsubstituted <=> 24 UDP + Myristoyllipoteichoic acid (n=24), linked, glucose substituted in the cytosol. myristoyl-lipoteichoic acid synthesis (n=24), linked, glucose substituted (EC 2.4.1.52), encoded by 1590_._552_._peg_._215 or 1590_._552_._peg_._220 or 1590_._552_._peg_._221 or 1590_._552_._peg_._222.
- => Protein biosynthesis in the cytosol. Protein biosynthesis, encoded by (1590_._552_._peg_._1269 or 1590_._552_._peg_._1328) and (1590_._552_._peg_._1355 or 1590_._552_._peg_._976) and (1590_._552_._peg_._1380 or 1590_._552_._peg_._1807) and (1590_._552_._peg_._1431 or 1590_._552_._peg_._572) and (1590_._552_._peg_._1693 or 1590_._552_._peg_._413) and 1590_._552_._peg_._1035 and 1590_._552_._peg_._1074 and 1590_._552_._peg_._1083 and 1590_._552_._peg_._1212 and 1590_._552_._peg_._1213 and 1590_._552_._peg_._1214 and 1590_._552_._peg_._1329 and 1590_._552_._peg_._1341 and 1590_._552_._peg_._1343 and 1590_._552_._peg_._1344 and 1590_._552_._peg_._1345 and 1590_._552_._peg_._1349 and 1590_._552_._peg_._1350 and 1590_._552_._peg_._1351 and 1590_._552_._peg_._1352 and 1590_._552_._peg_._1353 and 1590_._552_._peg_._1354 and 1590_._552_._peg_._1356 and 1590_._552_._peg_._1357 and 1590_._552_._peg_._1358 and 1590_._552_._peg_._1359 and 1590_._552_._peg_._1360 and 1590_._552_._peg_._1361 and 1590_._552_._peg_._1362 and 1590_._552_._peg_._1363 and 1590_._552_._peg_._1364 and 1590_._552_._peg_._1365 and 1590_._552_._peg_._1366 and 1590_._552_._peg_._1367 and 1590_._552_._peg_._1368 and 1590_._552_._peg_._1369 and 1590_._552_._peg_._1371 and 1590_._552_._peg_._1372 and 1590_._552_._peg_._1687 and 1590_._552_._peg_._1688 and 1590_._552_._peg_._1700 and 1590_._552_._peg_._1701 and 1590_._552_._peg_._1756 and 1590_._552_._peg_._1761 and 1590_._552_._peg_._1798 and 1590_._552_._peg_._1837 and 1590_._552_._peg_._1856 and 1590_._552_._peg_._2249 and 1590_._552_._peg_._2251 and 1590_._552_._peg_._2253 and 1590_._552_._peg_._226 and 1590_._552_._peg_._2260 and 1590_._552_._peg_._280 and 1590_._552_._peg_._3023 and 1590_._552_._peg_._364 and 1590_._552_._peg_._366 and 1590_._552_._peg_._367 and 1590_._552_._peg_._384 and 1590_._552_._peg_._400 and 1590_._552_._peg_._401 and 1590_._552_._peg_._433 and 1590_._552_._peg_._435 and 1590_._552_._peg_._456 and 1590_._552_._peg_._464 and 1590_._552_._peg_._475 and 1590_._552_._peg_._479 and 1590_._552_._peg_._765 and 1590_._552_._peg_._766 and 1590_._552_._peg_._773 and 1590_._552_._peg_._780 and 1590_._552_._peg_._781 and 1590_._552_._peg_._829 and 1590_._552_._peg_._898 and 1590_._552_._peg_._899 and 1590_._552_._peg_._953.
- H2O + NAD + Glyoxalate <=> NADH + 2 H+ + Oxalate in the cytosol. aldehyde dehydrogenase (glyoxylate, NAD), encoded by 1590_._552_._peg_._2199.
- CTP + 1,2-dihexadec-9-enoyl-sn-glycerol 3-phosphate <=> PPi + H+ + CDP-1,2-dihexadec-9-enoylglycerol in the cytosol. CDP-diacylglycerol synthetase (n-C16:1) (EC 2.7.7.41), encoded by 1590_._552_._peg_._824.
- CTP + 1,2-dianteisopentadecanoyl-sn-glycerol 3-phosphate <=> PPi + H+ + CDP-1,2-dianteisopentadecanoylglycerol in the cytosol. anteisopentadecanoyl-phosphatidate cytidylyltransferase (EC 2.7.7.41), encoded by 1590_._552_._peg_._824.
- 24 ATP + 24 D-Alanine + Palmitoyllipoteichoic acid (n=24), linked, unsubstituted => 24 PPi + 24 AMP + 48 H+ + Palmitoyllipoteichoic acid (n=24), linked, D-alanine substituted in the cytosol. palmitoyl-lipoteichoic acid synthesis (n=24), unlinked, D-alanine substituted, encoded by 1590_._552_._peg_._794.
- 24 ATP + 24 D-Alanine + Isohexadecanoyllipoteichoic acid (n=24), linked, unsubstituted => 24 PPi + 24 AMP + 48 H+ + Isohexadecanoyllipoteichoic acid (n=24), linked, D-alanine substituted in the cytosol. isohexadecanoyl-lipoteichoic acid synthesis (n=24), unlinked, D-alanine substituted, encoded by 1590_._552_._peg_._794.
- 5 H2O + Dextrin => 6 D-Glucose in the cytosol. Maltodextrin glucosidase (dextrin), encoded by 1590_._552_._peg_._2073 or 1590_._552_._peg_._2076 or 1590_._552_._peg_._2091.
- 24 UDP-glucose + Anteisopentadecanoyllipoteichoic acid (n=24), linked, unsubstituted <=> 24 UDP + Anteisopentadecanoyllipoteichoic acid (n=24), linked, glucose substituted in the cytosol. anteisopentadecanoyl-lipoteichoic acid synthesis (n=24), linked, glucose substituted (EC 2.4.1.52), encoded by 1590_._552_._peg_._215 or 1590_._552_._peg_._220 or 1590_._552_._peg_._221 or 1590_._552_._peg_._222.
- UDP-glucosamine <=> UDP-galactosamine in the cytosol. UDPglucosamine 4-epimerase (EC 5.1.3.16), encoded by 1590_._552_._peg_._118 or 1590_._552_._peg_._1666 or 1590_._552_._peg_._2445 or 1590_._552_._peg_._879.
- H2O + Arbutin-6P <=> D-glucose-6-phosphate + Quinol in the cytosol. Arbutin 6-phosphate glucohydrolase (EC 3.2.1.86), encoded by 1590_._552_._peg_._1850 or 1590_._552_._peg_._2412 or 1590_._552_._peg_._2413 or 1590_._552_._peg_._2416 or 1590_._552_._peg_._2734 or 1590_._552_._peg_._2840 or 1590_._552_._peg_._289 or 1590_._552_._peg_._3051 or 1590_._552_._peg_._3052.
- Phosphate + Trehalose 6-phosphate <=> D-glucose-6-phosphate + beta-D-Glucose 1-phosphate in the cytosol. trehalose 6-phosphate:phosphate b-D-glucosyltransferase (EC 2.4.1.216), encoded by 1590_._552_._peg_._2233.
- H2O + Salicin-6P => D-glucose-6-phosphate + Saligenin in the cytosol. 6-phospho-beta-glucosidase, encoded by 1590_._552_._peg_._1850 or 1590_._552_._peg_._2412 or 1590_._552_._peg_._2413 or 1590_._552_._peg_._2416 or 1590_._552_._peg_._2734 or 1590_._552_._peg_._2840 or 1590_._552_._peg_._289 or 1590_._552_._peg_._3051 or 1590_._552_._peg_._3052.
- Citrate <=> Acetate + Oxaloacetate in the cytosol. citrate oxaloacetate-lyase (forming acetate from the pro-S carboxymethyl group of citrate) (EC 4.1.3.6), encoded by 1590_._552_._peg_._1245 or 1590_._552_._peg_._1244 or 1590_._552_._peg_._1246.
- ATP + Phycite <=> ADP + D-Erythritol 4-phosphate in the cytosol. ATP:erythritol 4-phosphotransferase (EC 2.7.1.27), encoded by 1590_._552_._peg_._1544 or 1590_._552_._peg_._1910.
- hexadecanoyl-acp + Malonyl-acyl-carrierprotein- => CO2 + ACP + 3-Oxooctodecanoyl-ACP in the cytosol. 3-Oxooctodecanoyl-ACP:malonyl-[acyl-carrier-protein] C-acyltransferase (decarboxylating) (EC 2.3.1.0), encoded by (1590_._552_._peg_._1721 or 1590_._552_._peg_._504) and 1590_._552_._peg_._508.
- H2O + 5-Hydroxyisourate => CO2 + H+ + (R)-Allantoin in the cytosol. rxn04132, no gene assigned.
- L-Lactate + Menaquinone 8 => Pyruvate + Menaquinol 8 in the cytosol. L-Lactate dehydrogenase (menaquinone) (EC 1.1.2.3), encoded by 1590_._552_._peg_._1104 or 1590_._552_._peg_._1251 or 1590_._552_._peg_._171 or 1590_._552_._peg_._1768 or 1590_._552_._peg_._1928.
- 24 ATP + 24 D-Alanine + Anteisopentadecanoyllipoteichoic acid (n=24), linked, unsubstituted => 24 PPi + 24 AMP + 47 H+ + Anteisopentadecanoyllipoteichoic acid (n=24), linked, D-alanine substituted in the cytosol. anteisopentadecanoyl-lipoteichoic acid synthesis (n=24), unlinked, D-alanine substituted, encoded by 1590_._552_._peg_._794.
- H2O + Se-Adenosylselenohomocysteine <=> Adenosine + Selenohomocysteine in the cytosol. Se-Adenosylselenohomocysteine hydrolase (EC 3.3.1.1), encoded by 1590_._552_._peg_._494.
- L-Serine + Selenohomocysteine <=> H2O + Selenocystathionine in the cytosol. L-Serine hydro-lyase (adding homocysteine) (EC 4.2.1.22), encoded by 1590_._552_._peg_._2017.
- ATP + Protein histidine <=> ADP + H+ + Protein N-pros-phosphohistidine in the cytosol. ATP:protein-L-histidine N(pi)-phosphotransferase (EC 2.7.13.1), encoded by 1590_._552_._peg_._1004 or 1590_._552_._peg_._1969 or 1590_._552_._peg_._2056.
- 24 UDP-glucose + Isotetradecanoyllipoteichoic acid (n=24), linked, unsubstituted <=> 24 UDP + Isotetradecanoyllipoteichoic acid (n=24), linked, glucose substituted in the cytosol. isotetradecanoyl-lipoteichoic acid synthesis (n=24), linked, glucose substituted (EC 2.4.1.52), encoded by 1590_._552_._peg_._215 or 1590_._552_._peg_._220 or 1590_._552_._peg_._221 or 1590_._552_._peg_._222.
- CTP + 1,2-dioctadec-11-enoyl-sn-glycerol 3-phosphate <=> PPi + H+ + CDP-1,2-dioctadec-11-enoylglycerol in the cytosol. CDP-diacylglycerol synthetase (n-C18:1) (EC 2.7.7.41), encoded by 1590_._552_._peg_._824.
- CMP-N-acetylneuraminate + GM2 <=> CMP + H+ + GD2 in the cytosol. rxn06750 (EC 2.4.99.8), encoded by 1590_._552_._peg_._443.
- CTP + 1,2-dihexadecanoyl-sn-glycerol 3-phosphate <=> PPi + H+ + CDP-1,2-dihexadecanoylglycerol in the cytosol. CDP-diacylglycerol synthetase (n-C16:0) (EC 2.7.7.41), encoded by 1590_._552_._peg_._824.
- Isopentenyldiphosphate + pendp => PPi + H+ + all-trans-Hexaprenyl diphosphate in the cytosol. PPTT (EC 2.5.1.-, 2.5.1.33), encoded by (1590_._552_._peg_._1224 or 1590_._552_._peg_._1340) or 1590_._552_._peg_._1339.
- Isopentenyldiphosphate + all-trans-Hexaprenyl diphosphate => PPi + H+ + all-trans-Heptaprenyl diphosphate in the cytosol. trans-hexaprenyltranstransferase (EC 2.5.1.-, 2.5.1.30), encoded by (1590_._552_._peg_._1224 or 1590_._552_._peg_._1340) and 1590_._552_._peg_._1339.
- Isopentenyldiphosphate + all-trans-Heptaprenyl diphosphate => PPi + H+ + Farnesylfarnesylgeraniol in the cytosol. rxn12008 (EC 2.5.1.-), no gene assigned.
- NADH + H+ + 4-methyl-trans-pent-2-enoyl-ACP => NAD + 4-methyl-pentanoyl-ACP in the cytosol. 4-methyl-trans-pent-2-enoyl-ACP:NAD+ oxidoreductase (A-specific) (EC 1.3.1.0), encoded by 1590_._552_._peg_._514.
- Malonyl-acyl-carrierprotein- + 4-methyl-pentanoyl-ACP => CO2 + ACP + 6-methyl-3-oxo-heptanoyl-ACP in the cytosol. 4-methyl-pentanoyl-ACP:malonyl-[acyl-carrier-protein] C-acyltransferase (decarboxylating) (EC 2.3.1.0), encoded by (1590_._552_._peg_._1721 or 1590_._552_._peg_._504) and 1590_._552_._peg_._508.
- NADH + H+ + 12-methyl-trans-tridec-2-enoyl-ACP => NAD + 12-methyl-tridecanoyl-ACP in the cytosol. 12-methyl-trans-tridec-2-enoyl-ACP:NAD+ oxidoreductase (A-specific) (EC 1.3.1.0), encoded by 1590_._552_._peg_._514.
- Malonyl-acyl-carrierprotein- + 12-methyl-tridecanoyl-ACP => CO2 + ACP + 14-methyl-3-oxo-pentadecanoyl-ACP in the cytosol. 12-methyl-tridecanoyl-ACP:malonyl-[acyl-carrier-protein] C-acyltransferase (decarboxylating) (EC 2.3.1.0), encoded by (1590_._552_._peg_._1721 or 1590_._552_._peg_._504) and 1590_._552_._peg_._508.
- Protein serine <=> [Protein]-D-serine in the cytosol. [Protein]-L-serine epimerase (EC 5.1.1.16), encoded by 1590_._552_._peg_._1027.
- ADP + ribose-5-phosphate <=> Phosphate + ADPribose in the cytosol. ADP:D-ribose-5-phosphate adenylyltransferase (EC 2.7.7.35), encoded by 1590_._552_._peg_._111 or 1590_._552_._peg_._173.
- CMP-N-acetylneuraminate + alpha-N-Acetylneuraminyl-2,3-beta-D-galactosyl-R <=> CMP + H+ + alpha-N-Acetylneuraminyl-2,8-alpha-N-acetylneuraminyl-2,3-beta-D- galactosyl-R in the cytosol. CMP-N-acetylneuraminate:alpha-N-acetylneuraminyl-2,3-beta-D-galactoside alpha-2,8-N-acetylneuraminyltransferase (EC 2.4.99.8), encoded by 1590_._552_._peg_._443.
- 24 UDP-glucose + Isohexadecanoyllipoteichoic acid (n=24), linked, unsubstituted <=> 24 UDP + Isohexadecanoyllipoteichoic acid (n=24), linked, glucose substituted in the cytosol. isohexadecanoyl-lipoteichoic acid synthesis (n=24), linked, glucose substituted (EC 2.4.1.52), encoded by 1590_._552_._peg_._215 or 1590_._552_._peg_._220 or 1590_._552_._peg_._221 or 1590_._552_._peg_._222.
- 3-Lysolecithin <=> 2-Lysolecithin in the cytosol. Lysolecithin 2,3-acylmutase (EC 5.4.1.1), encoded by 1590_._552_._peg_._1560.
- ADP + beta-L-Aldose 1-phosphate <=> Phosphate + H+ + ADP-aldose in the cytosol. ADP:alpha-D-aldose-1-phosphate adenylyltransferase (EC 2.7.7.36), encoded by 1590_._552_._peg_._271.
- CTP + 1,2-diisopentadecanoyl-sn-glycerol 3-phosphate <=> PPi + H+ + CDP-1,2-diisopentadecanoylglycerol in the cytosol. isopentadecanoyl-phosphatidate cytidylyltransferase (EC 2.7.7.41), encoded by 1590_._552_._peg_._824.
- NAD + Dihydrolipoamide <=> NADH + H+ + Lipoamide in the cytosol. Dihydrolipoamide:NAD+ oxidoreductase (EC 1.8.1.4), encoded by 1590_._552_._peg_._920.
- H2O + cellobiose 6-phoshate => D-Glucose + D-glucose-6-phosphate in the cytosol. 6-phospho-beta-D-glucosyl-(1->4)-D-glucose 6-phosphoglucohydrolase (EC 3.2.1.86), encoded by (1590_._552_._peg_._1850 or 1590_._552_._peg_._2412 or 1590_._552_._peg_._2413 or 1590_._552_._peg_._2416 or 1590_._552_._peg_._2734 or 1590_._552_._peg_._2840 or 1590_._552_._peg_._289 or 1590_._552_._peg_._3051 or 1590_._552_._peg_._3052) or (1590_._552_._peg_._1850 or 1590_._552_._peg_._2412 or 1590_._552_._peg_._2413 or 1590_._552_._peg_._2416 or 1590_._552_._peg_._2734 or 1590_._552_._peg_._2840 or 1590_._552_._peg_._289 or 1590_._552_._peg_._3051 or 1590_._552_._peg_._3052).
- NADH + H+ + 8-methyl-trans-non-2-enoyl-ACP => NAD + 8-methyl-nonanoyl-ACP in the cytosol. 8-methyl-trans-non-2-enoyl-ACP:NAD+ oxidoreductase (A-specific) (EC 1.3.1.0), encoded by 1590_._552_._peg_._514.
- Malonyl-acyl-carrierprotein- + 8-methyl-nonanoyl-ACP => CO2 + ACP + 10-methyl-3-oxo-undecanoyl-ACP in the cytosol. 8-methyl-nonanoyl-ACP:malonyl-[acyl-carrier-protein] C-acyltransferase (decarboxylating) (EC 2.3.1.0), encoded by (1590_._552_._peg_._1721 or 1590_._552_._peg_._504) and 1590_._552_._peg_._508.
- ATP + NH3 + Undecaprenyl-diphospho-N-acetylmuramoyl--N-acetylglucosamine-L-ala-D-glu-meso-2-6-diaminopimeloyl-D-ala-D-ala => ADP + Phosphate + H+ + Undecaprenyl-diphospho-N-acetylmuramoyl-(N-acetylglucosamine)-L-alanyl-D-glutaminyl-meso-2,6-diaminopimeloyl-D-alanyl-D-alanine in the cytosol. Undecaprenyl-diphospho-N-acetylmuramoyl-(N-acetylglucosamine)- (EC 6.3.1.2), encoded by 1590_._552_._peg_._424.
- AMP + Triphosphate <=> ADP + PPi in the cytosol. adenylate kinase (Inorganic triphosphate), encoded by 1590_._552_._peg_._1347.
- H2O + 5-Hydroxyisourate => CO2 + H+ + Allantoin in the cytosol. rxn04133, no gene assigned.
- H2O + Acetamide => NH3 + Acetate in the cytosol. Acetamide amidohydrolase (EC 3.5.1.4), encoded by 1590_._552_._peg_._1857.
- H2O2 + trdrd => 2 H2O + trdox in the cytosol. hydrogen peroxide reductase (thioredoxin) (EC 1.11.1.-), encoded by Thioredoxin or Thioredoxin or Thioredoxin.
- NADH + H+ + trans-Octodec-2-enoyl-ACP => NAD + Octodecanoyl-ACP in the cytosol. trans-Octodec-2-enoyl-ACP:NAD+ oxidoreductase (A-specific) (EC 1.3.1.0), encoded by 1590_._552_._peg_._514.
- CTP + 1,2-ditetradecanoyl-sn-glycerol 3-phosphate <=> PPi + H+ + CDP-1,2-ditetradecanoylglycerol in the cytosol. CDP-diacylglycerol synthetase (n-C14:0) (EC 2.7.7.41), encoded by 1590_._552_._peg_._824.
- 2-Dehydropantoate <=> Formaldehyde + 3-Methyl-2-oxobutanoate in the cytosol. 2-dehydropantoate formaldehyde-lyase (3-methyl-2-oxobutanoate-forming) (EC 2.1.2.11, 4.1.2.12), encoded by 1590_._552_._peg_._3106.
- NAD + Formaldehyde + Mycothiol <=> NADH + H+ + S-Formylmycothiol in the cytosol. formaldehyde:NAD+ oxidoreductase (mycothiol-formylating) (EC 1.2.1.-, 1.2.1.66), encoded by 1590_._552_._peg_._3227.
- H2O + Aryl dialkyl phosphate <=> H+ + Phenol + Dialkyl phosphate in the cytosol. rxn11584 (EC 3.1.8.1), encoded by 1590_._552_._peg_._1664.
- H2O + Adenosine 3-5-bisphosphate => Phosphate + AMP in the cytosol. Adenosine 3',5'-bisphosphate 3'-phosphohydrolase (EC 3.1.3.7), no gene assigned.
- H+ + ocdca + Glycerophosphoglycerol => H2O + 2-Acyl-sn-glycero-3-phosphoglycerol octadecanoyl in the cytosol. Lysophospholipase L2 (2-acylglycerophosphoglycerol, n-C18:0) (EC 3.1.1.5), no gene assigned.
- H+ + ocdca + 2-Acyl-sn-glycero-3-phosphoglycerol octadecanoyl => H2O + Phosphatidylglycerol dioctadecanoyl in the cytosol. Phospholipase A1 (phosphatidylglycerol, n-C18:0) (periplasm) (EC 3.1.1.32), no gene assigned.
- 2 Phosphatidylglycerol dioctadecanoyl => Glycerol + Stearoylcardiolipin (B. subtilis) in the cytosol. stearoyl-cardiolipin synthase, no gene assigned.
- H2O + 30 UDP-glucose + 30 UDP-N-acetyl-D-galactosamine => 30 UDP + 30 H+ + 30 UMP + tcam in the cytosol. TECA4S, no gene assigned.
- H2O + NAD + Squalene 2,3-oxide => NADH + O2 + H+ + Supraene in the cytosol. Squalene epoxidase, endoplasmic reticular (NAD), no gene assigned.
- 45 CDPglycerol + N-Acetyl-beta-D-mannosaminyl-1,4-N-acetyl-D- glucosaminyldiphosphoundecaprenol => 45 CMP + 45 H+ + Prenol-45n teichoic acid in the cytosol. CDP-glycerol:poly(glycerophosphate) glycerophosphotransferase (EC 2.7.8.12), no gene assigned.
- 45 UDP-glucose + Prenol-45n teichoic acid <=> 45 UDP + Prenol-45n teichoic acid-glucose substituted in the cytosol. Poly(glycerol-phosphate) alpha-glucosyltransferase (EC 2.4.1.52), encoded by 1590_._552_._peg_._215 or 1590_._552_._peg_._220 or 1590_._552_._peg_._221 or 1590_._552_._peg_._222.
- 45 ATP + 45 D-Alanine + Prenol-45n teichoic acid => 45 PPi + 45 AMP + 90 H+ + Prenol-45n teichoic acid-alanine substituted in the cytosol. D-alanine-poly(phosphoribitol) ligase (EC 6.1.1.13), encoded by 1590_._552_._peg_._794 and 1590_._552_._peg_._796 and 1590_._552_._peg_._797.
- O2 + 2 2-Octaprenylphenol => 2 2-Octaprenyl-6-hydroxyphenol in the cytosol. 2-octaprenylphenol hydroxylase, no gene assigned.
- H+ + Glycerophosphoethanolamine + ocdca => H2O + 2-Acyl-sn-glycero-3-phosphoethanolamine (n-C18:0) in the cytosol. Lysophospholipase L2 (2-acylglycerophosphoethanolamine, n-C18:0) (EC 3.1.1.5), no gene assigned.
- H+ + ocdca + 2-Acyl-sn-glycero-3-phosphoethanolamine (n-C18:0) => H2O + phosphatidylethanolamine dioctadecanoyl in the cytosol. Phospholipase A1 (phosphatidylethanolamine, n-C18:0) (periplasm) (EC 3.1.1.32), no gene assigned.
- O2 + 2-Octaprenyl-6-methoxyphenol => H2O + 2-Octaprenyl-6-methoxy-1,4-benzoquinone in the cytosol. 2-octaprenyl-6-methoxyphenol hydroxylase, no gene assigned.
- S-Adenosyl-L-methionine + Tetrahydropteroyltri-L-glutamate => S-Adenosyl-homocysteine + H+ + 5-Methyltetrahydropteroyltri-L-glutamate in the cytosol. Methyltransferase (EC 2.1.1.-), encoded by 1590_._552_._peg_._269 or 1590_._552_._peg_._670.
- S-Adenosyl-L-methionine + Phospholipid olefinic fatty acid <=> S-Adenosyl-homocysteine + H+ + Phospholipid methylene fatty acid in the cytosol. S-Adenosyl-L-methionine:unsaturated-phospholipid methyltransferase (methenylating) (EC 2.1.1.16), encoded by 1590_._552_._peg_._2489.
- S-Adenosyl-homocysteine + H+ + Menaquinone 7 => S-Adenosyl-L-methionine + 2dmmq7 in the cytosol. S-adenosylmethione:2-demthylmenaquinone methyltransferase (menaquinone 7), no gene assigned.
- NADH + CO2 + PPi + H+ + 2dmmq7 => NAD + 1-4-Dihydroxy-2-naphthoate + all-trans-Heptaprenyl diphosphate in the cytosol. 1,4-dihydroxy-2-naphthoate octaprenyltransferase, no gene assigned.
- ADP + Glucose-1-phosphate <=> Phosphate + ADPglucose in the cytosol. ADP:alpha-D-aldose-1-phosphate adenylyltransferase (EC 2.7.7.36), encoded by 1590_._552_._peg_._271.
- ADPglucose + glycogen(n-1) <=> ADP + Glycogen in the cytosol. glycogen synthase (ADPGlc) (EC 2.4.1.21), encoded by 1590_._552_._peg_._2239.
- Phosphate + Glycogen <=> Glucose-1-phosphate + glycogen(n-1) in the cytosol. 1,4-alpha-glucan-branching enzyme, encoded by 1590_._552_._peg_._2238.
- ATP + H2CO3 + Holo-[carboxylase] <=> ADP + Phosphate + H+ + Carboxybiotin-carboxyl-carrier protein in the cytosol. biotin-carboxyl-carrier-protein:carbon-dioxide ligase (ADP-forming) (EC 6.3.4.14), encoded by (1590_._552_._peg_._1527 or 1590_._552_._peg_._1939) and (1590_._552_._peg_._1719 or 1590_._552_._peg_._511).
- Acetyl-CoA + Carboxybiotin-carboxyl-carrier protein => Malonyl-CoA + Holo-[carboxylase] in the cytosol. Acetyl-CoA:carbon-dioxide ligase (ADP-forming) (EC 6.4.1.2), encoded by (1590_._552_._peg_._1717 or 1590_._552_._peg_._513) and (1590_._552_._peg_._1718 or 1590_._552_._peg_._512).